Citric acid cycle in Escherichia coli PA35
Subsystem of AGORA2 Escherichia coli PA35, a genome-scale metabolic model of Escherichia coli PA35, version 2.01. It holds 23 reactions and 31 genes.

reaction | equation | compartment | EC | gene rule | PMID
ACONTa: aconitase (half-reaction A, Citrate hydro-lyase) | Citrate ⇌ cis-Aconitate + H2O | cytosol | 4.2.1.3 | BC24_RS21985 or (BC24_RS15015 and BC24_RS15015) | -
ACONTb: aconitase (half-reaction B, Isocitrate hydro-lyase) | cis-Aconitate + H2O ⇌ Isocitrate | cytosol | 4.2.1.3 | BC24_RS21985 or (BC24_RS15015 and BC24_RS15015) | -
ICDHxi: isocitrate dehydrogenase NAD irreversible | Isocitrate + NAD+ → 2-Oxoglutarate + CO2 + NADH | cytosol | - | - | -
r0163c: 2-oxoglutarate dehydrogenase | 2-Oxoglutarate + H+ + Thiamine diphosphate → 3-Carboxy-1-hydroxypropyl-ThPP + CO2 | cytosol | 1.2.4.2 | 1051352.3.1226_11.peg or 1051352.3.1227_12.peg or 1051352.3.553_13.peg | -
3CARLPDH: 3-Carboxy-1-hydroxypropyl-ThPP:lipoamide | 3-Carboxy-1-hydroxypropyl-ThPP + lipoamide ⇌ S-Succinyldihydrolipoamide + Thiamine diphosphate | cytosol | 1.2.4.2 | 1051352.3.1226_11.peg or 1051352.3.1227_12.peg or 1051352.3.553_13.peg | -
ICDHy: Isocitrate Dehydrogenase (NADP) | Isocitrate + NADP+ → 2-Oxoglutarate + CO2 + NADPH | cytosol | 1.1.1.42 | 1051352.3.1943_7.peg | -
ICL: Isocitrate lyase | Isocitrate → glyoxylate + Succinate | cytosol | 4.1.3.1 | 1051352.3.5161_41.peg | -
SUCD1i: succinate dehydrogenase | FAD + Succinate → FADH2 + Fumarate | cytosol | - | - | -
FRD2: fumarate reductase | Fumarate + Menaquinol 8 → Menaquinone 8 + Succinate | cytosol | 1.3.99.1 | 1051352.3.4007_26.peg or 1051352.3.4008_24.peg | -
SUCDimq: succinate dehydrogenase (irreversible) (menaquinone8) | Menaquinone 8 + Succinate → Fumarate + Menaquinol 8 | cytosol | - | 1051352.3.1221_29.peg or 1051352.3.1222_33.peg | -
FRD3: fumarate reductase | 2-Demethylmenaquinol 8 + Fumarate → 2-Demethylmenaquinone 8 + Succinate | cytosol | 1.3.99.1 | 1051352.3.4007_26.peg or 1051352.3.4008_24.peg | -
SUCDi: succinate dehydrogenase (irreversible) | Ubiquinone-8 + Succinate → Fumarate + Ubiquinol-8 | cytosol | 1.3.5.2 | 1051352.3.1221_29.peg or 1051352.3.1222_33.peg | -
FRD7: fumarate reductase | Fumarate + Ubiquinol-8 → Ubiquinone-8 + Succinate | cytosol | 1.3.99.1 | - | -
SUCOAS: succinyl-CoA synthetase (ADP-forming) | ATP + CoA + Succinate ⇌ ADP + phosphate + Succinyl-CoA | cytosol | 6.2.1.5 | 1051352.3.1228_21.peg or 1051352.3.1229_20.peg | -
r0556ci: succinyl-CoA:enzyme N6-(dihydrolipoyl)lysine S-succinyltransferase, irreversible | dihydrolipoamide + Succinyl-CoA → S-Succinyldihydrolipoamide + CoA | cytosol | - | 1051352.3.1226_11.peg or 1051352.3.1227_12.peg or 1051352.3.553_13.peg | -
FUM: Fumarase | Fumarate + H2O ⇌ L-malate | cytosol | 4.2.1.2 | 1051352.3.1233_37.peg or 1051352.3.2464_36.peg or 1051352.3.2465_34.peg or 1051352.3.3994_36.peg or 1051352.3.5310_35.peg | -
MALFADOi: (S)-Malate:FAD oxidoreductase, irreversible | FAD + L-malate → FADH2 + Oxaloacetate | cytosol | - | BC24_RS10220 | -
MDH: Malate Dehydrogenase | L-malate + NAD+ ⇌ H+ + NADH + Oxaloacetate | cytosol | 1.1.1.299, 1.1.1.37 | 1051352.3.4304_38.peg | -
OAASr: Oxaloacetate synthase, reversible | Citrate + CoA + H+ ⇌ Acetyl-CoA + H2O + Oxaloacetate | cytosol | 2.3.3.1, 2.3.3.3, 4.1.3.7 | 1051352.3.1218.peg | -
PPCK: phosphoenolpyruvate carboxykinase | ATP + Oxaloacetate → ADP + CO2 + Phosphoenolpyruvate | cytosol | 4.1.1.49 | - | -
ME1: malic enzyme (NAD) | L-malate + NAD+ → CO2 + NADH + Pyruvate | cytosol | 1.1.1.38 | BC24_RS14230 | -
CITL: Citrate Lyase | Citrate → Acetate + Oxaloacetate | cytosol | 4.1.3.6 | BC24_RS19440 or BC24_RS19445 or BC24_RS19435 | -
SUCD4: succinate dehyrdogenase | FADH2 + Ubiquinone-8 ⇌ FAD + Ubiquinol-8 | cytosol | 1.3.99.1 | ((BC24_RS06475 or BC24_RS18980) and (BC24_RS06470 or BC24_RS18985)) or BC24_RS0125160 or BC24_RS18990 | -